Propanoate metabolism in Corynebacterium simulans
Subsystem of 146827.6 (emmamglass/ProbioticsAndWomensHealth), a genome-scale metabolic model of Corynebacterium simulans. It holds 7 reactions and 10 genes.
The model file names no subsystems; reactions are grouped by the subsystem or pathway that their identifiers have in BiGG, VMH, KEGG or MetaCyc, so a group may be only a fragment of its pathway.
Gene identifiers with a prefix, such as csp:WM42_0003, appear to be sequence matches in KEGG and can belong to other species.

reaction | equation | compartment | EC | gene rule | PMID
rxn00741_c: 2-Hydroxybutyrate:NAD+ oxidoreductase | 2-Hydroxybutyrate + NAD <-> NADH + H+ + 2-Oxobutyrate | cytosol | 1.1.1.27 | csp:WM42_0003 or ccon:AFK62_09765 or cstr:CBE89_01975 | -
rxn35425_c: 2-Oxobutanoate formate lyase | 2-Oxobutyrate + CoA <-> Propionyl-CoA + Formate | cytosol | 2.3.1.-, 2.3.1.54 | csp:WM42_1926 or csp:WM42_1925 | -
rxn32739_c: Propanoyl-Coa:Oxaloacetate C-Propanoyltransferase | H2O + Oxaloacetate + Propionyl-CoA -> CoA + H+ + 2-Methylcitrate | cytosol | 2.3.3.5, 4.1.3.31 | car:cauri_0544 | -
rxn33492_c: 2-Hydroxybutane-1,2,3-tricarboxylate hydro-lyase | 2-Methylcitrate <-> cis-2-Methylaconitate + H2O | cytosol | 4.2.1.79 | cmin:NCTC10288_02002 | -
rxn28107_c: PTAALT-RXN | Phosphate + Propionyl-CoA <-> CoA + Propionyl phosphate | cytosol | 2.3.1.-, 2.3.1.222, 2.3.1.8 | csp:WM42_1710 | -
rxn28091_c: ATP:propanoate phosphotransferase | Propionate + ATP <-> Propionyl phosphate + ADP | cytosol | 2.7.2.1, 2.7.2.15 | csp:WM42_1711 | -
rxn31866_c: (2S,3R)-3-Hydroxybutane-1,2,3-tricarboxylate pyruvate-lyase | Methylisocitrate <-> Pyruvate + Succinate | cytosol | 4.1.3.30 | car:cauri_0543 | -

Genes: csp:WM42_1926, csp:WM42_1925, csp:WM42_0003, ccon:AFK62_09765, cstr:CBE89_01975, csp:WM42_1711, car:cauri_0543, cmin:NCTC10288_02002, car:cauri_0544, csp:WM42_1710